AGORA2 Escherichia coli O104 H4 str Ec12 0465: Transport, periplasmatic (part 1 of 6)
Organism: Escherichia coli O104 H4 str Ec12 0465
1159 reactions.

reaction | equation | compartment | EC | gene rule | PMID
15DAPtex: 1,5-Diaminopentane diffusion extracellular to periplasm | 1,5-Diaminopentane [extracellular space] <-> 1,5-Diaminopentane [periplasm] | several | - | - | -
CADVtpp: Lysine/Cadaverine antiporter, periplasmatic | 1,5-Diaminopentane [cytosol] + H+ [periplasm] + L-lysine [periplasm] <-> 1,5-Diaminopentane [periplasm] + H+ [cytosol] + L-lysine [cytosol] | several | - | - | -
LYSt2rpp: L-lysine reversible transport via proton symport, periplasmatic | H+ [periplasm] + L-lysine [periplasm] <-> H+ [cytosol] + L-lysine [cytosol] | several | - | - | -
LYSt3pp: L-lysine transport out via proton antiport (cytoplasm to extracellular), periplasmatic | H+ [periplasm] + L-lysine [cytosol] -> H+ [cytosol] + L-lysine [periplasm] | several | - | - | -
LYS_Ltex: L-lysine diffusion extracellular to periplasm | L-lysine [extracellular space] <-> L-lysine [periplasm] | several | - | - | -
15DAPtpp: 1,5-Diaminopentane (cadaverine) export, periplasmatic | 1,5-Diaminopentane [cytosol] -> 1,5-Diaminopentane [periplasm] | several | - | - | -
1HIBUPGLU_Stex: 1-hydroxy S-ibuprofen-glucuronide diffusion extracellular to periplasm | 1-hydroxy S-ibuprofen-glucuronide [extracellular space] <-> 1-hydroxy S-ibuprofen-glucuronide [periplasm] | several | - | - | -
1HIBUPGLU_St2pp: Glucuronate transport in via proton symport (in),1-hydroxy S-ibuprofen-glucuronide, periplasmatic | 1-hydroxy S-ibuprofen-glucuronide [periplasm] + H+ [periplasm] -> 1-hydroxy S-ibuprofen-glucuronide [cytosol] + H+ [cytosol] | several | - | - | -
1HIBUP_Stepp: beta-glucuronidase reaction product export,1-hydroxy S-ibuprofen, periplasmatic | 1-hydroxy S-ibuprofen [cytosol] -> 1-hydroxy S-ibuprofen [periplasm] | several | - | - | -
1HIBUP_Stex: 1-hydroxy S-ibuprofen diffusion extracellular to periplasm | 1-hydroxy S-ibuprofen [extracellular space] <-> 1-hydroxy S-ibuprofen [periplasm] | several | - | - | -
1HMDGLUCtex: 1-OH-midazolam-glucuronide diffusion extracellular to periplasm | 1-OH-midazolam-glucuronide [extracellular space] <-> 1-OH-midazolam-glucuronide [periplasm] | several | - | - | -
1HMDGLUCt2pp: Glucuronate transport in via proton symport 1-OH-midazolam-glucuronide, periplasmatic | 1-OH-midazolam-glucuronide [periplasm] + H+ [periplasm] -> 1-OH-midazolam-glucuronide [cytosol] + H+ [cytosol] | several | - | - | -
1OHMDZtepp: beta-glucuronidase reaction product export 1-OH-midazolam, periplasmatic | 1-OH-midazolam [cytosol] -> 1-OH-midazolam [periplasm] | several | - | - | -
1OHMDZtex: 1-OH-midazolam diffusion extracellular to periplasm | 1-OH-midazolam [extracellular space] <-> 1-OH-midazolam [periplasm] | several | - | - | -
2DDGLCNtex: 2-Dehydro-3-deoxy-D-gluconate diffusion extracellular to periplasm | 2-Dehydro-3-deoxy-D-gluconate [extracellular space] <-> 2-Dehydro-3-deoxy-D-gluconate [periplasm] | several | - | - | -
DDGLCNt2rpp: 2-dehydro-3-deoxy-D-gluconate transport via proton symport, reversible, periplasmatic | 2-Dehydro-3-deoxy-D-gluconate [periplasm] + H+ [periplasm] <-> 2-Dehydro-3-deoxy-D-gluconate [cytosol] + H+ [cytosol] | several | - | - | -
2DMMQ8tex: 2-Demethylmenaquinone 8 diffusion extracellular to periplasm | 2-Demethylmenaquinone 8 [extracellular space] <-> 2-Demethylmenaquinone 8 [periplasm] | several | - | - | -
2DMMQ8abcpp: 2-Demethylmenaquinone 8 uptake via ABC transporter, periplasmatic | 2-Demethylmenaquinone 8 [periplasm] + ATP [cytosol] + H2O [cytosol] -> 2-Demethylmenaquinone 8 [cytosol] + ADP [cytosol] + H+ [cytosol] + phosphate [cytosol] | several | - | - | -
2HATVACIDGLUCtex: 2-hydroxy-atorvastatin-acyl-glucuronide diffusion extracellular to periplasm | 2-hydroxy-atorvastatin-acyl-glucuronide [extracellular space] <-> 2-hydroxy-atorvastatin-acyl-glucuronide [periplasm] | several | - | - | -
2HATVACIDGLUCt2pp: Glucuronate transport in via proton symport 2-hydroxy-atorvastatin-acyl-glucuronide, periplasmatic | 2-hydroxy-atorvastatin-acyl-glucuronide [periplasm] + H+ [periplasm] -> 2-hydroxy-atorvastatin-acyl-glucuronide [cytosol] + H+ [cytosol] | several | - | - | -
2HATVACIDtepp: beta-glucuronidase reaction product export 2-hydroxy-atorvastatin-acid / ortho-hydroxy-atorvastatin acid, periplasmatic | 2-hydroxy-atorvastatin-acid / ortho-hydroxy-atorvastatin acid [cytosol] -> 2-hydroxy-atorvastatin-acid / ortho-hydroxy-atorvastatin acid [periplasm] | several | - | - | -
2HATVACIDtex: 2-hydroxy-atorvastatin-acid / ortho-hydroxy-atorvastatin acid diffusion extracellular to periplasm | 2-hydroxy-atorvastatin-acid / ortho-hydroxy-atorvastatin acid [extracellular space] <-> 2-hydroxy-atorvastatin-acid / ortho-hydroxy-atorvastatin acid [periplasm] | several | - | - | -
2HATVLACGLUCtex: 2-hydroxy-atorvastatin-lactone-glucuronide diffusion extracellular to periplasm | 2-hydroxy-atorvastatin-lactone-glucuronide [extracellular space] <-> 2-hydroxy-atorvastatin-lactone-glucuronide [periplasm] | several | - | - | -
2HATVLACGLUCt2pp: Glucuronate transport in via proton symport 2-hydroxy-atorvastatin-lactone-glucuronide, periplasmatic | 2-hydroxy-atorvastatin-lactone-glucuronide [periplasm] + H+ [periplasm] -> 2-hydroxy-atorvastatin-lactone-glucuronide [cytosol] + H+ [cytosol] | several | - | - | -
2HATVLACtepp: beta-glucuronidase reaction product export 2-hydroxy-atorvastatin-lactone / ortho-hydroxy-atorvastatin lactone, periplasmatic | 2-hydroxy-atorvastatin-lactone / ortho-hydroxy-atorvastatin lactone [cytosol] -> 2-hydroxy-atorvastatin-lactone / ortho-hydroxy-atorvastatin lactone [periplasm] | several | - | - | -
2HATVLACtex: 2-hydroxy-atorvastatin-lactone / ortho-hydroxy-atorvastatin lactone diffusion extracellular to periplasm | 2-hydroxy-atorvastatin-lactone / ortho-hydroxy-atorvastatin lactone [extracellular space] <-> 2-hydroxy-atorvastatin-lactone / ortho-hydroxy-atorvastatin lactone [periplasm] | several | - | - | -
2HIBUPGLU_Stex: 2-hydroxy S-ibuprofen-glucuronide diffusion extracellular to periplasm | 2-hydroxy S-ibuprofen-glucuronide [extracellular space] <-> 2-hydroxy S-ibuprofen-glucuronide [periplasm] | several | - | - | -
2HIBUPGLU_St2pp: Glucuronate transport in via proton symport (in),2-hydroxy S-ibuprofen-glucuronide, periplasmatic | 2-hydroxy S-ibuprofen-glucuronide [periplasm] + H+ [periplasm] -> 2-hydroxy S-ibuprofen-glucuronide [cytosol] + H+ [cytosol] | several | - | - | -
2HIBUP_Stepp: beta-glucuronidase reaction product export,2-hydroxy-S-ibuprofen, periplasmatic | 2-hydroxy-S-ibuprofen [cytosol] -> 2-hydroxy-S-ibuprofen [periplasm] | several | - | - | -
2HIBUP_Stex: 2-hydroxy-S-ibuprofen diffusion extracellular to periplasm | 2-hydroxy-S-ibuprofen [extracellular space] <-> 2-hydroxy-S-ibuprofen [periplasm] | several | - | - | -
2OBUTtex: 2-Oxobutanoate diffusion extracellular to periplasm | 2-Oxobutanoate [extracellular space] <-> 2-Oxobutanoate [periplasm] | several | - | - | -
2OBUTt2rpp: 2-Oxobutanoate transport via proton symport, reversible, periplasmatic | 2-Oxobutanoate [periplasm] + H+ [periplasm] <-> 2-Oxobutanoate [cytosol] + H+ [cytosol] | several | - | - | -
2OH_CBZ_GLCtex: 2-Hydroxy Carbamazepine Glucuronide diffusion extracellular to periplasm | 2-Hydroxy Carbamazepine Glucuronide [extracellular space] <-> 2-Hydroxy Carbamazepine Glucuronide [periplasm] | several | - | - | -
2OH_CBZ_GLCt2pp: Glucuronate transport in via proton symport 2-Hydroxy Carbamazepine Glucuronide, periplasmatic | 2-Hydroxy Carbamazepine Glucuronide [periplasm] + H+ [periplasm] -> 2-Hydroxy Carbamazepine Glucuronide [cytosol] + H+ [cytosol] | several | - | - | -
2OH_CBZtepp: beta-glucuronidase reaction product export 2-Hydroxycarbamazepine, periplasmatic | 2-Hydroxycarbamazepine [cytosol] -> 2-Hydroxycarbamazepine [periplasm] | several | - | - | -
2OH_CBZtex: 2-Hydroxycarbamazepine diffusion extracellular to periplasm | 2-Hydroxycarbamazepine [extracellular space] <-> 2-Hydroxycarbamazepine [periplasm] | several | - | - | -
2OH_MTZ_GLCtex: 2-Hydroxymetronidazole Glucuronide diffusion extracellular to periplasm | 2-Hydroxymetronidazole Glucuronide [extracellular space] <-> 2-Hydroxymetronidazole Glucuronide [periplasm] | several | - | - | -
2OH_MTZ_GLCt2pp: Glucuronate transport in via proton symport 2-Hydroxymetronidazole Glucuronide, periplasmatic | 2-Hydroxymetronidazole Glucuronide [periplasm] + H+ [periplasm] -> 2-Hydroxymetronidazole Glucuronide [cytosol] + H+ [cytosol] | several | - | - | -
2OH_MTZtepp: beta-glucuronidase reaction product export 2-Hydroxymetronidazole, periplasmatic | 2-Hydroxymetronidazole [cytosol] -> 2-Hydroxymetronidazole [periplasm] | several | - | - | -
2OH_MTZtex: 2-Hydroxymetronidazole diffusion extracellular to periplasm | 2-Hydroxymetronidazole [extracellular space] <-> 2-Hydroxymetronidazole [periplasm] | several | - | - | -
34DHPHEtex: L-dopa diffusion extracellular to periplasm | L-dopa [extracellular space] <-> L-dopa [periplasm] | several | - | - | -
DOPA34DHPHEtpp: L-Dopa/Dopamine antiport, periplasmatic | L-dopa [periplasm] + Dopamine [cytosol] <-> L-dopa [cytosol] + Dopamine [periplasm] | several | - | - | -
DOPAtex: Dopamine diffusion extracellular to periplasm | Dopamine [extracellular space] <-> Dopamine [periplasm] | several | - | - | -
3HIBUPGLU_Stex: 3-hydroxy S-ibuprofen-glucuronide diffusion extracellular to periplasm | 3-hydroxy S-ibuprofen-glucuronide [extracellular space] <-> 3-hydroxy S-ibuprofen-glucuronide [periplasm] | several | - | - | -
3HIBUPGLU_St2pp: Glucuronate transport in via proton symport (in),3-hydroxy S-ibuprofen-glucuronide, periplasmatic | 3-hydroxy S-ibuprofen-glucuronide [periplasm] + H+ [periplasm] -> 3-hydroxy S-ibuprofen-glucuronide [cytosol] + H+ [cytosol] | several | - | - | -
3HIBUP_Stepp: beta-glucuronidase reaction product export,3-hydroxy S-ibuprofen, periplasmatic | 3-hydroxy S-ibuprofen [cytosol] -> 3-hydroxy S-ibuprofen [periplasm] | several | - | - | -
3HIBUP_Stex: 3-hydroxy S-ibuprofen diffusion extracellular to periplasm | 3-hydroxy S-ibuprofen [extracellular space] <-> 3-hydroxy S-ibuprofen [periplasm] | several | - | - | -
3MEACMPtepp: beta-glucuronidase reaction product export 3-methoxy-acetaminophen, periplasmatic | 3-methoxy-acetaminophen [cytosol] -> 3-methoxy-acetaminophen [periplasm] | several | - | - | -
3MEACMPtex: 3-methoxy-acetaminophen diffusion extracellular to periplasm | 3-methoxy-acetaminophen [extracellular space] <-> 3-methoxy-acetaminophen [periplasm] | several | - | - | -
3OH_CBZ_GLCtex: 3-Hydroxy Carbamazepine Glucuronide diffusion extracellular to periplasm | 3-Hydroxy Carbamazepine Glucuronide [extracellular space] <-> 3-Hydroxy Carbamazepine Glucuronide [periplasm] | several | - | - | -
3OH_CBZ_GLCt2pp: Glucuronate transport in via proton symport 3-Hydroxy Carbamazepine Glucuronide, periplasmatic | 3-Hydroxy Carbamazepine Glucuronide [periplasm] + H+ [periplasm] -> 3-Hydroxy Carbamazepine Glucuronide [cytosol] + H+ [cytosol] | several | - | - | -
3OH_CBZtepp: beta-glucuronidase reaction product export 3-Hydroxycarbamazepine, periplasmatic | 3-Hydroxycarbamazepine [cytosol] -> 3-Hydroxycarbamazepine [periplasm] | several | - | - | -
3OH_CBZtex: 3-Hydroxycarbamazepine diffusion extracellular to periplasm | 3-Hydroxycarbamazepine [extracellular space] <-> 3-Hydroxycarbamazepine [periplasm] | several | - | - | -
3OH_DLOR_GLCtex: 3-Hydroxydesloratadine Glucuronide diffusion extracellular to periplasm | 3-Hydroxydesloratadine Glucuronide [extracellular space] <-> 3-Hydroxydesloratadine Glucuronide [periplasm] | several | - | - | -
3OH_DLOR_GLCt2pp: Glucuronate transport in via proton symport 3-Hydroxydesloratadine Glucuronide, periplasmatic | 3-Hydroxydesloratadine Glucuronide [periplasm] + H+ [periplasm] -> 3-Hydroxydesloratadine Glucuronide [cytosol] + H+ [cytosol] | several | - | - | -
3OH_DLORtepp: beta-glucuronidase reaction product export 3-Hydroxydesloratadine, periplasmatic | 3-Hydroxydesloratadine [cytosol] -> 3-Hydroxydesloratadine [periplasm] | several | - | - | -
3OH_DLORtex: 3-Hydroxydesloratadine diffusion extracellular to periplasm | 3-Hydroxydesloratadine [extracellular space] <-> 3-Hydroxydesloratadine [periplasm] | several | - | - | -
3OH_MDEA_GLCtex: 3-Hydroxy N-Desethylamiodarone Glucuronide (3-Hydroxy_MDEA_Glc) (M15) diffusion extracellular to periplasm | 3-Hydroxy N-Desethylamiodarone Glucuronide (3-Hydroxy_MDEA_Glc) (M15) [extracellular space] <-> 3-Hydroxy N-Desethylamiodarone Glucuronide (3-Hydroxy_MDEA_Glc) (M15) [periplasm] | several | - | - | -
3OH_MDEA_GLCt2pp: Glucuronate transport in via proton symport 3-Hydroxy N-Desethylamiodarone Glucuronide (3-Hydroxy_MDEA_Glc) (M15), periplasmatic | 3-Hydroxy N-Desethylamiodarone Glucuronide (3-Hydroxy_MDEA_Glc) (M15) [periplasm] + H+ [periplasm] -> 3-Hydroxy N-Desethylamiodarone Glucuronide (3-Hydroxy_MDEA_Glc) (M15) [cytosol] + H+ [cytosol] | several | - | - | -
3OH_MDEAtepp: beta-glucuronidase reaction product export 3-Hydroxy N-Desethylamiodarone (3-Hydroxy_MDEA) (M8), periplasmatic | 3-Hydroxy N-Desethylamiodarone (3-Hydroxy_MDEA) (M8) [cytosol] -> 3-Hydroxy N-Desethylamiodarone (3-Hydroxy_MDEA) (M8) [periplasm] | several | - | - | -
3OH_MDEAtex: 3-Hydroxy N-Desethylamiodarone (3-Hydroxy_MDEA) (M8) diffusion extracellular to periplasm | 3-Hydroxy N-Desethylamiodarone (3-Hydroxy_MDEA) (M8) [extracellular space] <-> 3-Hydroxy N-Desethylamiodarone (3-Hydroxy_MDEA) (M8) [periplasm] | several | - | - | -
3OH_MXN_GLCtex: 3-Hydroxymorphinan O-Glucuronide diffusion extracellular to periplasm | 3-Hydroxymorphinan O-Glucuronide [extracellular space] <-> 3-Hydroxymorphinan O-Glucuronide [periplasm] | several | - | - | -
3OH_MXN_GLCt2pp: Glucuronate transport in via proton symport 3-Hydroxymorphinan O-Glucuronide, periplasmatic | 3-Hydroxymorphinan O-Glucuronide [periplasm] + H+ [periplasm] -> 3-Hydroxymorphinan O-Glucuronide [cytosol] + H+ [cytosol] | several | - | - | -
3OH_MXNtepp: beta-glucuronidase reaction product export 3-Hydroxymorphinan, periplasmatic | 3-Hydroxymorphinan [cytosol] -> 3-Hydroxymorphinan [periplasm] | several | - | - | -
3OH_MXNtex: 3-Hydroxymorphinan diffusion extracellular to periplasm | 3-Hydroxymorphinan [extracellular space] <-> 3-Hydroxymorphinan [periplasm] | several | - | - | -
4ABUTtex: 4-Aminobutanoate diffusion extracellular to periplasm | 4-Aminobutanoate [extracellular space] <-> 4-Aminobutanoate [periplasm] | several | - | - | -
ABUTt2pp: 4-aminobutyrate reversible transport in via proton symport, irreversible, periplasmatic | 4-Aminobutanoate [periplasm] + H+ [periplasm] -> 4-Aminobutanoate [cytosol] + H+ [cytosol] | several | - | - | -
GLUABUTt7pp: 4-aminobutyrate/glutamate antiport, periplasmatic | 4-Aminobutanoate [cytosol] + L-glutamate [periplasm] <-> 4-Aminobutanoate [periplasm] + L-glutamate [cytosol] | several | - | - | -
4ABZtex: 4-Aminobenzoate diffusion extracellular to periplasm | 4-Aminobenzoate [extracellular space] <-> 4-Aminobenzoate [periplasm] | several | - | - | -
4ABZt2pp: 4-aminobenzoic acid transport via proton symport, periplasmatic | 4-Aminobenzoate [periplasm] + H+ [periplasm] -> 4-Aminobenzoate [cytosol] + H+ [cytosol] | several | - | - | -
4DH_TPNO_1GLCtex: 4-Dehydroxytempol 1-O-Glucuronide diffusion extracellular to periplasm | 4-Dehydroxytempol 1-O-Glucuronide [extracellular space] <-> 4-Dehydroxytempol 1-O-Glucuronide [periplasm] | several | - | - | -
4DH_TPNO_1GLCt2pp: Glucuronate transport in via proton symport 4-Dehydroxytempol 1-O-Glucuronide, periplasmatic | 4-Dehydroxytempol 1-O-Glucuronide [periplasm] + H+ [periplasm] -> 4-Dehydroxytempol 1-O-Glucuronide [cytosol] + H+ [cytosol] | several | - | - | -
4DH_TPNOtepp: beta-glucuronidase reaction product export 4-Dehydroxytempol, periplasmatic | 4-Dehydroxytempol [cytosol] -> 4-Dehydroxytempol [periplasm] | several | - | - | -
4DH_TPNOtex: 4-Dehydroxytempol diffusion extracellular to periplasm | 4-Dehydroxytempol [extracellular space] <-> 4-Dehydroxytempol [periplasm] | several | - | - | -
4HMDGLUCtex: 4-OH-midazolam-glucuronide diffusion extracellular to periplasm | 4-OH-midazolam-glucuronide [extracellular space] <-> 4-OH-midazolam-glucuronide [periplasm] | several | - | - | -
4HMDGLUCt2pp: Glucuronate transport in via proton symport 4-OH-midazolam-glucuronide, periplasmatic | 4-OH-midazolam-glucuronide [periplasm] + H+ [periplasm] -> 4-OH-midazolam-glucuronide [cytosol] + H+ [cytosol] | several | - | - | -
4HOXPACDtex: (4-hydroxyphenyl)acetaldehyde diffusion extracellular to periplasm | (4-hydroxyphenyl)acetaldehyde [extracellular space] <-> (4-hydroxyphenyl)acetaldehyde [periplasm] | several | - | - | -
4HOXPACDt2rpp: (4-hydroxyphenyl)acetaldehyde transport in via proton symport reversible, periplasmatic | (4-hydroxyphenyl)acetaldehyde [periplasm] + H+ [periplasm] <-> (4-hydroxyphenyl)acetaldehyde [cytosol] + H+ [cytosol] | several | - | - | -
4OHMDZtepp: beta-glucuronidase reaction product export 4-OH-midazolam, periplasmatic | 4-OH-midazolam [cytosol] -> 4-OH-midazolam [periplasm] | several | - | - | -
4OHMDZtex: 4-OH-midazolam diffusion extracellular to periplasm | 4-OH-midazolam [extracellular space] <-> 4-OH-midazolam [periplasm] | several | - | - | -
4OH_DCF_GLCtex: 4-Hydroxydiclofenac Glucuronide diffusion extracellular to periplasm | 4-Hydroxydiclofenac Glucuronide [extracellular space] <-> 4-Hydroxydiclofenac Glucuronide [periplasm] | several | - | - | -
4OH_DCF_GLCt2pp: Glucuronate transport in via proton symport 4-Hydroxydiclofenac Glucuronide, periplasmatic | 4-Hydroxydiclofenac Glucuronide [periplasm] + H+ [periplasm] -> 4-Hydroxydiclofenac Glucuronide [cytosol] + H+ [cytosol] | several | - | - | -
4OH_DCFtepp: beta-glucuronidase reaction product export 4-Hydroxydiclofenac, periplasmatic | 4-Hydroxydiclofenac [cytosol] -> 4-Hydroxydiclofenac [periplasm] | several | - | - | -
4OH_DCFtex: 4-Hydroxydiclofenac diffusion extracellular to periplasm | 4-Hydroxydiclofenac [extracellular space] <-> 4-Hydroxydiclofenac [periplasm] | several | - | - | -
4OH_KP_GLCtex: 4-Hydroxybenzyl Ketoprofen Glucuronide diffusion extracellular to periplasm | 4-Hydroxybenzyl Ketoprofen Glucuronide [extracellular space] <-> 4-Hydroxybenzyl Ketoprofen Glucuronide [periplasm] | several | - | - | -
4OH_KP_GLCt2pp: Glucuronate transport in via proton symport 4-Hydroxybenzyl Ketoprofen Glucuronide, periplasmatic | 4-Hydroxybenzyl Ketoprofen Glucuronide [periplasm] + H+ [periplasm] -> 4-Hydroxybenzyl Ketoprofen Glucuronide [cytosol] + H+ [cytosol] | several | - | - | -
4OH_KPtepp: beta-glucuronidase reaction product export 4-Hydroxybenzyl Ketoprofen, periplasmatic | 4-Hydroxybenzyl Ketoprofen [cytosol] -> 4-Hydroxybenzyl Ketoprofen [periplasm] | several | - | - | -
4OH_KPtex: 4-Hydroxybenzyl Ketoprofen diffusion extracellular to periplasm | 4-Hydroxybenzyl Ketoprofen [extracellular space] <-> 4-Hydroxybenzyl Ketoprofen [periplasm] | several | - | - | -
4OH_LEVOLE_GLCtex: 4-Hydroxy Levamisole Glucuronide diffusion extracellular to periplasm | 4-Hydroxy Levamisole Glucuronide [extracellular space] <-> 4-Hydroxy Levamisole Glucuronide [periplasm] | several | - | - | -
4OH_LEVOLE_GLCt2pp: Glucuronate transport in via proton symport 4-Hydroxy Levamisole Glucuronide, periplasmatic | 4-Hydroxy Levamisole Glucuronide [periplasm] + H+ [periplasm] -> 4-Hydroxy Levamisole Glucuronide [cytosol] + H+ [cytosol] | several | - | - | -
4OH_LEVOLEtepp: beta-glucuronidase reaction product export 4-Hydroxy Levamisole (M1), periplasmatic | 4-Hydroxy Levamisole (M1) [cytosol] -> 4-Hydroxy Levamisole (M1) [periplasm] | several | - | - | -
4OH_LEVOLEtex: 4-Hydroxy Levamisole (M1) diffusion extracellular to periplasm | 4-Hydroxy Levamisole (M1) [extracellular space] <-> 4-Hydroxy Levamisole (M1) [periplasm] | several | - | - | -
4OH_METH_GLCtex: 4-Hydroxymethamphetamine Glucuronide diffusion extracellular to periplasm | 4-Hydroxymethamphetamine Glucuronide [extracellular space] <-> 4-Hydroxymethamphetamine Glucuronide [periplasm] | several | - | - | -
4OH_METH_GLCt2pp: Glucuronate transport in via proton symport 4-Hydroxymethamphetamine Glucuronide, periplasmatic | 4-Hydroxymethamphetamine Glucuronide [periplasm] + H+ [periplasm] -> 4-Hydroxymethamphetamine Glucuronide [cytosol] + H+ [cytosol] | several | - | - | -
4OH_METHtepp: beta-glucuronidase reaction product export 4-Hydroxymethamphetamine, periplasmatic | 4-Hydroxymethamphetamine [cytosol] -> 4-Hydroxymethamphetamine [periplasm] | several | - | - | -
4OH_METHtex: 4-Hydroxymethamphetamine diffusion extracellular to periplasm | 4-Hydroxymethamphetamine [extracellular space] <-> 4-Hydroxymethamphetamine [periplasm] | several | - | - | -
4OH_PROPL_GLCtex: 4-Hydroxypropranolol Glucuronide diffusion extracellular to periplasm | 4-Hydroxypropranolol Glucuronide [extracellular space] <-> 4-Hydroxypropranolol Glucuronide [periplasm] | several | - | - | -
4OH_PROPL_GLCt2pp: Glucuronate transport in via proton symport 4-Hydroxypropranolol Glucuronide, periplasmatic | 4-Hydroxypropranolol Glucuronide [periplasm] + H+ [periplasm] -> 4-Hydroxypropranolol Glucuronide [cytosol] + H+ [cytosol] | several | - | - | -
4OH_PROPLtepp: beta-glucuronidase reaction product export 4-Hydroxypropanolol, periplasmatic | 4-Hydroxypropanolol [cytosol] -> 4-Hydroxypropanolol [periplasm] | several | - | - | -
4OH_PROPLtex: 4-Hydroxypropanolol diffusion extracellular to periplasm | 4-Hydroxypropanolol [extracellular space] <-> 4-Hydroxypropanolol [periplasm] | several | - | - | -
4OH_TRZ_GLCtex: 4-Hydroxy Triazolam Glucuronide diffusion extracellular to periplasm | 4-Hydroxy Triazolam Glucuronide [extracellular space] <-> 4-Hydroxy Triazolam Glucuronide [periplasm] | several | - | - | -
4OH_TRZ_GLCt2pp: Glucuronate transport in via proton symport 4-Hydroxy Triazolam Glucuronide, periplasmatic | 4-Hydroxy Triazolam Glucuronide [periplasm] + H+ [periplasm] -> 4-Hydroxy Triazolam Glucuronide [cytosol] + H+ [cytosol] | several | - | - | -
4OH_TRZtepp: beta-glucuronidase reaction product export 4-Hydroxytriazolam, periplasmatic | 4-Hydroxytriazolam [cytosol] -> 4-Hydroxytriazolam [periplasm] | several | - | - | -
4OH_TRZtex: 4-Hydroxytriazolam diffusion extracellular to periplasm | 4-Hydroxytriazolam [extracellular space] <-> 4-Hydroxytriazolam [periplasm] | several | - | - | -
4OH_VCZ_GLCtex: 4-Hydroxyvoriconazole Glucuronide diffusion extracellular to periplasm | 4-Hydroxyvoriconazole Glucuronide [extracellular space] <-> 4-Hydroxyvoriconazole Glucuronide [periplasm] | several | - | - | -
4OH_VCZ_GLCt2pp: Glucuronate transport in via proton symport 4-Hydroxyvoriconazole Glucuronide, periplasmatic | 4-Hydroxyvoriconazole Glucuronide [periplasm] + H+ [periplasm] -> 4-Hydroxyvoriconazole Glucuronide [cytosol] + H+ [cytosol] | several | - | - | -
4OH_VCZtepp: beta-glucuronidase reaction product export 4-Hydroxyvoriconazole, periplasmatic | 4-Hydroxyvoriconazole [cytosol] -> 4-Hydroxyvoriconazole [periplasm] | several | - | - | -
4OH_VCZtex: 4-Hydroxyvoriconazole diffusion extracellular to periplasm | 4-Hydroxyvoriconazole [extracellular space] <-> 4-Hydroxyvoriconazole [periplasm] | several | - | - | -
5ASAtex: 5-aminosalicylic acid (Mesalamine) diffusion extracellular to periplasm | 5-Aminosalicylic Acid (Mesalamine) [extracellular space] <-> 5-Aminosalicylic Acid (Mesalamine) [periplasm] | several | - | - | -
5ASAppp: 5-aminosalicylic acid permease, periplasmatic | 5-Aminosalicylic Acid (Mesalamine) [periplasm] <-> 5-Aminosalicylic Acid (Mesalamine) [cytosol] | several | - | - | -
5FURAtex: 5-Fluorouracil diffusion extracellular to periplasm | 5-Fluorouracil [extracellular space] <-> 5-Fluorouracil [periplasm] | several | - | - | -
5FURAtpp: 5-Fluorouracil transport via Faciliated Diffusion, periplasmatic | 5-Fluorouracil [periplasm] <-> 5-Fluorouracil [cytosol] | several | - | - | -
5MTHFtex: 5-Methyltetrahydrofolate diffusion extracellular to periplasm | 5-Methyltetrahydrofolate [extracellular space] <-> 5-Methyltetrahydrofolate [periplasm] | several | - | - | -
5OHFVSGLUtex: 5-hydroxy-fluvastatin-glucuronide diffusion extracellular to periplasm | 5-hydroxy-fluvastatin-glucuronide [extracellular space] <-> 5-hydroxy-fluvastatin-glucuronide [periplasm] | several | - | - | -
5OHFVSGLUt2pp: Glucuronate transport in via proton symport 5-hydroxy-fluvastatin-glucuronide, periplasmatic | 5-hydroxy-fluvastatin-glucuronide [periplasm] + H+ [periplasm] -> 5-hydroxy-fluvastatin-glucuronide [cytosol] + H+ [cytosol] | several | - | - | -
5OHFVStepp: beta-glucuronidase reaction product export 5-hydroxy-fluvastatin, periplasmatic | 5-hydroxy-fluvastatin [cytosol] -> 5-hydroxy-fluvastatin [periplasm] | several | - | - | -
5OHFVStex: 5-hydroxy-fluvastatin diffusion extracellular to periplasm | 5-hydroxy-fluvastatin [extracellular space] <-> 5-hydroxy-fluvastatin [periplasm] | several | - | - | -
5OH_SULFP_GLCtex: 5-Hydroxy-Sulfapyridine-O-Glucuronide diffusion extracellular to periplasm | 5-Hydroxy-Sulfapyridine-O-Glucuronide [extracellular space] <-> 5-Hydroxy-Sulfapyridine-O-Glucuronide [periplasm] | several | - | - | -
5OH_SULFP_GLCt2pp: Glucuronate transport in via proton symport 5-Hydroxy-Sulfapyridine-O-Glucuronide, periplasmatic | 5-Hydroxy-Sulfapyridine-O-Glucuronide [periplasm] + H+ [periplasm] -> 5-Hydroxy-Sulfapyridine-O-Glucuronide [cytosol] + H+ [cytosol] | several | - | - | -
5OH_SULFPtepp: beta-glucuronidase reaction product export 5-Hydroxy-Sulfapyridine, periplasmatic | 5-Hydroxy-Sulfapyridine [cytosol] -> 5-Hydroxy-Sulfapyridine [periplasm] | several | - | - | -
5OH_SULFPtex: 5-Hydroxy-Sulfapyridine diffusion extracellular to periplasm | 5-Hydroxy-Sulfapyridine [extracellular space] <-> 5-Hydroxy-Sulfapyridine [periplasm] | several | - | - | -
6BHGLZGLCtex: 6-beta-OH-gliclazide-glucuronide diffusion extracellular to periplasm | 6-beta-OH-gliclazide-glucuronide [extracellular space] <-> 6-beta-OH-gliclazide-glucuronide [periplasm] | several | - | - | -
6BHGLZGLCt2pp: Glucuronate transport in via proton symport 6-beta-OH-gliclazide-glucuronide, periplasmatic | 6-beta-OH-gliclazide-glucuronide [periplasm] + H+ [periplasm] -> 6-beta-OH-gliclazide-glucuronide [cytosol] + H+ [cytosol] | several | - | - | -
6BHGLZtepp: beta-glucuronidase reaction product export 6-beta-OH-gliclazide, periplasmatic | 6-beta-OH-gliclazide [cytosol] -> 6-beta-OH-gliclazide [periplasm] | several | - | - | -
6BHGLZtex: 6-beta-OH-gliclazide diffusion extracellular to periplasm | 6-beta-OH-gliclazide [extracellular space] <-> 6-beta-OH-gliclazide [periplasm] | several | - | - | -
6OHFVSGLUtex: 6-hydroxy-fluvastatin-glucuronide diffusion extracellular to periplasm | 6-hydroxy-fluvastatin-glucuronide [extracellular space] <-> 6-hydroxy-fluvastatin-glucuronide [periplasm] | several | - | - | -
6OHFVSGLUt2pp: Glucuronate transport in via proton symport 6-hydroxy-fluvastatin-glucuronide, periplasmatic | 6-hydroxy-fluvastatin-glucuronide [periplasm] + H+ [periplasm] -> 6-hydroxy-fluvastatin-glucuronide [cytosol] + H+ [cytosol] | several | - | - | -
6OHFVStepp: beta-glucuronidase reaction product export 6-hydroxy-fluvastatin, periplasmatic | 6-hydroxy-fluvastatin [cytosol] -> 6-hydroxy-fluvastatin [periplasm] | several | - | - | -
6OHFVStex: 6-hydroxy-fluvastatin diffusion extracellular to periplasm | 6-hydroxy-fluvastatin [extracellular space] <-> 6-hydroxy-fluvastatin [periplasm] | several | - | - | -
7A_CZPtex: 7-Aminoclonazepam diffusion extracellular to periplasm | 7-Aminoclonazepam [extracellular space] <-> 7-Aminoclonazepam [periplasm] | several | - | - | -
7BHGLZGLCtex: 7-beta-OH-gliclazide-glucuronide diffusion extracellular to periplasm | 7-beta-OH-gliclazide-glucuronide [extracellular space] <-> 7-beta-OH-gliclazide-glucuronide [periplasm] | several | - | - | -
7BHGLZGLCt2pp: Glucuronate transport in via proton symport (in),7-beta-OH-gliclazide-glucuronide, periplasmatic | 7-beta-OH-gliclazide-glucuronide [periplasm] + H+ [periplasm] -> 7-beta-OH-gliclazide-glucuronide [cytosol] + H+ [cytosol] | several | - | - | -
7BHGLZtepp: beta-glucuronidase reaction product export,7-beta-OH-gliclazide, periplasmatic | 7-beta-OH-gliclazide [cytosol] -> 7-beta-OH-gliclazide [periplasm] | several | - | - | -
7BHGLZtex: 7-beta-OH-gliclazide diffusion extracellular to periplasm | 7-beta-OH-gliclazide [extracellular space] <-> 7-beta-OH-gliclazide [periplasm] | several | - | - | -
7DHCDCHOLtex: 7-Dehydrochenodeoxycholate diffusion extracellular to periplasm | 7-Dehydrochenodeoxycholate [extracellular space] <-> 7-Dehydrochenodeoxycholate [periplasm] | several | - | - | -
7OCHOLATEtex: 3alpha,12alpha-Dihydroxy-7-oxo-5beta-cholanate diffusion extracellular to periplasm | 3alpha,12alpha-Dihydroxy-7-oxo-5beta-cholanate [extracellular space] <-> 3alpha,12alpha-Dihydroxy-7-oxo-5beta-cholanate [periplasm] | several | - | - | -
BIACt4pp: Bile acid transport, 7-Dehydrocholate, periplasmatic | 3alpha,12alpha-Dihydroxy-7-oxo-5beta-cholanate [periplasm] + H+ [periplasm] <-> 3alpha,12alpha-Dihydroxy-7-oxo-5beta-cholanate [cytosol] + H+ [cytosol] | several | - | - | -
7OH_EFV_GLCtex: 7-hydroxy-Efavirenz Glucuronide diffusion extracellular to periplasm | 7-hydroxy-Efavirenz Glucuronide [extracellular space] <-> 7-hydroxy-Efavirenz Glucuronide [periplasm] | several | - | - | -
7OH_EFV_GLCt2pp: Glucuronate transport in via proton symport 7-hydroxy-Efavirenz Glucuronide, periplasmatic | 7-hydroxy-Efavirenz Glucuronide [periplasm] + H+ [periplasm] -> 7-hydroxy-Efavirenz Glucuronide [cytosol] + H+ [cytosol] | several | - | - | -
7OH_EFVtepp: beta-glucuronidase reaction product export 7-hydroxy-Efavirenz, periplasmatic | 7-hydroxy-Efavirenz [cytosol] -> 7-hydroxy-Efavirenz [periplasm] | several | - | - | -
7OH_EFVtex: 7-hydroxy-Efavirenz diffusion extracellular to periplasm | 7-hydroxy-Efavirenz [extracellular space] <-> 7-hydroxy-Efavirenz [periplasm] | several | - | - | -
814DIOH_EFV_GLCtex: 8,14-Dihydroxyefavirenz Glucuronide diffusion extracellular to periplasm | 8,14-Dihydroxyefavirenz Glucuronide [extracellular space] <-> 8,14-Dihydroxyefavirenz Glucuronide [periplasm] | several | - | - | -
814DIOH_EFV_GLCt2pp: Glucuronate transport in via proton symport 8 14-Dihydroxyefavirenz Glucuronide, periplasmatic | 8,14-Dihydroxyefavirenz Glucuronide [periplasm] + H+ [periplasm] -> 8,14-Dihydroxyefavirenz Glucuronide [cytosol] + H+ [cytosol] | several | - | - | -
814DIOH_EFVtepp: beta-glucuronidase reaction product export 8 14-Dihydroxyefavirenz, periplasmatic | 8,14-Dihydroxyefavirenz [cytosol] -> 8,14-Dihydroxyefavirenz [periplasm] | several | - | - | -
814DIOH_EFVtex: 8,14-Dihydroxyefavirenz diffusion extracellular to periplasm | 8,14-Dihydroxyefavirenz [extracellular space] <-> 8,14-Dihydroxyefavirenz [periplasm] | several | - | - | -
8OH_EFV_GLCtex: 8-hydroxy-Efavirenz Glucuronide diffusion extracellular to periplasm | 8-hydroxy-Efavirenz Glucuronide [extracellular space] <-> 8-hydroxy-Efavirenz Glucuronide [periplasm] | several | - | - | -
8OH_EFV_GLCt2pp: Glucuronate transport in via proton symport 8-hydroxy-Efavirenz Glucuronide, periplasmatic | 8-hydroxy-Efavirenz Glucuronide [periplasm] + H+ [periplasm] -> 8-hydroxy-Efavirenz Glucuronide [cytosol] + H+ [cytosol] | several | - | - | -
8OH_EFVtepp: beta-glucuronidase reaction product export 8-hydroxy-Efavirenz, periplasmatic | 8-hydroxy-Efavirenz [cytosol] -> 8-hydroxy-Efavirenz [periplasm] | several | - | - | -
8OH_EFVtex: 8-hydroxy-Efavirenz diffusion extracellular to periplasm | 8-hydroxy-Efavirenz [extracellular space] <-> 8-hydroxy-Efavirenz [periplasm] | several | - | - | -
AC5ASAppp: N-Acetyl-5-Aminosalicylic Acid permease, periplasmatic | N-Acetyl-5-Aminosalicylic Acid [cytosol] <-> N-Acetyl-5-Aminosalicylic Acid [periplasm] | several | - | - | -
AC5ASAtex: N-Acetyl-5-Aminosalicylic Acid diffusion extracellular to periplasm | N-Acetyl-5-Aminosalicylic Acid [extracellular space] <-> N-Acetyl-5-Aminosalicylic Acid [periplasm] | several | - | - | -
ACALDtex: acetaldehyde diffusion extracellular to periplasm | Acetaldehyde [extracellular space] <-> Acetaldehyde [periplasm] | several | - | - | -
ACALDtpp: Acetaldehyde Reversible Transport, periplasmatic | Acetaldehyde [periplasm] <-> Acetaldehyde [cytosol] | several | - | - | -
ACGAMtex: N-acetyl-D-glucosamine diffusion extracellular to periplasm | N-acetyl-D-glucosamine [extracellular space] <-> N-acetyl-D-glucosamine [periplasm] | several | - | - | -
ACGAptspp: N-Acetyl-D-glucosamine transport via PEP:Pyr PTS, periplasmatic | N-acetyl-D-glucosamine [periplasm] + Phosphoenolpyruvate [cytosol] -> N-acetyl-D-glucosamine 6-phosphate(2-) [cytosol] + Pyruvate [cytosol] | several | - | - | -
ACISNZDppp: N-Acetylisoniazid permease, periplasmatic | N-Acetylisoniazid [cytosol] <-> N-Acetylisoniazid [periplasm] | several | - | - | -
ACISNZDtex: N-Acetylisoniazid diffusion extracellular to periplasm | N-Acetylisoniazid [extracellular space] <-> N-Acetylisoniazid [periplasm] | several | - | - | -
ACMPGLUtex: Acetaminophen glucuronide diffusion extracellular to periplasm | Acetaminophen glucuronide [extracellular space] <-> Acetaminophen glucuronide [periplasm] | several | - | - | -
ACMPGLUt2pp: Glucuronate transport in via proton symport Acetaminophen glucuronide, periplasmatic | Acetaminophen glucuronide [periplasm] + H+ [periplasm] -> Acetaminophen glucuronide [cytosol] + H+ [cytosol] | several | - | - | -
ACMP_GLCtex: Acetaminophen Glucuronide diffusion extracellular to periplasm | Acetaminophen Glucuronide [extracellular space] <-> Acetaminophen Glucuronide [periplasm] | several | - | - | -
ACMP_GLCt2pp: Glucuronate transport in via proton symport Acetaminophen Glucuronide, periplasmatic | Acetaminophen Glucuronide [periplasm] + H+ [periplasm] -> Acetaminophen Glucuronide [cytosol] + H+ [cytosol] | several | - | - | -
ACMPtepp: beta-glucuronidase reaction product export Acetaminophen, periplasmatic | acetaminophen/ paracetamol [cytosol] -> acetaminophen/ paracetamol [periplasm] | several | - | - | -
ACMPtex: acetaminophen/ paracetamol diffusion extracellular to periplasm | acetaminophen/ paracetamol [extracellular space] <-> acetaminophen/ paracetamol [periplasm] | several | - | - | -
AC_AMN_B_GLY_GLCtex: Acetyl 4-Aminobenzoylglycine Glucuronide diffusion extracellular to periplasm | Acetyl 4-Aminobenzoylglycine Glucuronide [extracellular space] <-> Acetyl 4-Aminobenzoylglycine Glucuronide [periplasm] | several | - | - | -
AC_AMN_B_GLY_GLCt2pp: Glucuronate transport in via proton symport Acetyl 4-Aminobenzoylglycine Glucuronide, periplasmatic | Acetyl 4-Aminobenzoylglycine Glucuronide [periplasm] + H+ [periplasm] -> Acetyl 4-Aminobenzoylglycine Glucuronide [cytosol] + H+ [cytosol] | several | - | - | -
AC_AMN_B_GLYtepp: beta-glucuronidase reaction product export Acetyl 4-Aminobenzoylglycine, periplasmatic | Acetyl 4-Aminobenzoylglycine [cytosol] -> Acetyl 4-Aminobenzoylglycine [periplasm] | several | - | - | -
AC_AMN_B_GLYtex: Acetyl 4-Aminobenzoylglycine diffusion extracellular to periplasm | Acetyl 4-Aminobenzoylglycine [extracellular space] <-> Acetyl 4-Aminobenzoylglycine [periplasm] | several | - | - | -
ACtex: acetate diffusion extracellular to periplasm | Acetate [extracellular space] <-> Acetate [periplasm] | several | - | - | -
ACtrpp: acetate transporter, periplasmatic | Acetate [periplasm] <-> Acetate [cytosol] | several | - | - | -
ADNtex: Adenosine diffusion extracellular to periplasm | Adenosine [extracellular space] <-> Adenosine [periplasm] | several | - | - | -
ADNCNT3tcpp: Adenosine Transport Cnt3, periplasmatic | Adenosine [periplasm] + H+ [periplasm] <-> Adenosine [cytosol] + H+ [cytosol] | several | - | - | -
ADOCBLtex: Adenosylcobalamin diffusion extracellular to periplasm | Adenosylcobalamin [extracellular space] <-> Adenosylcobalamin [periplasm] | several | - | - | -
ADOCBLabcpp: Adenosylcobalamin transport via ABC system, periplasmatic | Adenosylcobalamin [periplasm] + ATP [cytosol] + H2O [cytosol] -> Adenosylcobalamin [cytosol] + ADP [cytosol] + H+ [cytosol] + phosphate [cytosol] | several | - | - | -
CBLTDepp: Release of B12 by SIMPle Diffusion, periplasmatic | Adenosylcobalamin [cytosol] -> Adenosylcobalamin [periplasm] | several | - | - | -
AKGtex: 2-Oxoglutarate diffusion extracellular to periplasm | 2-Oxoglutarate [extracellular space] <-> 2-Oxoglutarate [periplasm] | several | - | - | -
AKGt2rpp: 2-oxoglutarate reversible transport via symport, periplasmatic | 2-Oxoglutarate [periplasm] + H+ [periplasm] <-> 2-Oxoglutarate [cytosol] + H+ [cytosol] | several | - | - | -
ALAASPtex: L-alanyl-L-aspartate diffusion extracellular to periplasm | L-alanyl-L-aspartate [extracellular space] <-> L-alanyl-L-aspartate [periplasm] | several | - | - | -
ALAASPabcpp: L-alanyl-L-aspartate transport via ABC system, periplasmatic | L-alanyl-L-aspartate [periplasm] + ATP [cytosol] + H2O [cytosol] -> ADP [cytosol] + L-alanyl-L-aspartate [cytosol] + H+ [cytosol] + phosphate [cytosol] | several | - | - | -